Exchange and demand reactions in Gardnerella vaginalis
Subsystem of 2702.451 (emmamglass/bacterialvaginosis_interactions), a genome-scale metabolic model of Gardnerella vaginalis. It holds 104 reactions.

Boundary reactions, extracellular, both ways: Quinolinate; Cl-; Selenite; Farnesylfarnesylgeraniol; L-ala-L-his; 3MOP; Sphinganine 1-phosphate; 6-hydroxymethyl dihydropterin; FADH2; Acetyl-ACP; TPP; tetracosanoate; Ca2+; Malonate; Na+; Mg; Dihydropteroate; L-met-L-ala; Farnesyldiphosphate; Supraene; UDP-N-acetylglucosamine; L-ala-L-gln; hexadecanoyl-acp; Co3+; Malonyl-CoA; Oxaloacetate; K+; Catechol; L-Prolinylglycine; Mn2+; L-ala-L-leu; 5-Methyltetrahydrofolate; dAMP; L-alanine-D-glutamate-meso-2,6-diaminoheptanedioate-D-alanine; Ala-Ala; fe3; fructoselysine; Selenocysteine; Tetrathionate; 3-Oxalomalate; Citrate; Tetradecenoyl-CoA; Dethiobiotin; 3-Methyl-2-oxobutanoate; H2O; H+; Sulfite; methymenaquinol 7; L-Alanine; L-Arginine; L-Asparagine; L-Aspartate; L-Cysteine; L-Glutamine; L-Glutamate; Glycine; L-Histidine; L-Isoleucine; L-Leucine; L-Lysine; L-Methionine; L-Phenylalanine; L-Proline; L-Serine; L-Threonine; L-Tryptophan; L-Tyrosine; L-Valine; D-Glucose; Co2+; Fe2+; 4MOP; Putrescine; Succinate; PACT; Niacin; LL-2,6-Diaminopimelate; Citrulline; Prephenate; 4-Hydroxybutanoate; Cadaverine; 2-Hydroxybutyrate; 5-10-Methylenetetrahydrofolate; Galactose; Dephospho-CoA; Sarcosine; Nitrite; N-Acetyl-D-glucosamine1-phosphate; N-Acetylputrescine; NH3; Phosphopantetheine; Pantoate; FAD; 2-Dehydropantoate; L-Malate; O2; Sulfate; Selenate; N2.
Boundary reactions, cytosol, leaves the system: Biomass.
Boundary reactions, extracellular, leaves the system: 2-Oxoglutarate; Phosphate; Fumarate; 1,3-Bisphospho-D-glycerate.